Fructose and mannose metabolism in Lactobacillus sp. UMNPBX18
Subsystem of Lactobacillus sp. UMNPBX18 (Tjmoutinho/Lactobacillus), a genome-scale metabolic model of Lactobacillus sp. UMNPBX18. It holds 7 reactions and 7 genes.
The model file names no subsystems; reactions are grouped by the subsystem or pathway that their identifiers have in BiGG, VMH, KEGG or MetaCyc, so a group may be only a fragment of its pathway.

1. D-Glucitol:NAD+ 2-oxidoreductase, EC 1.1.1.124, 1.1.1.138, 1.1.1.14
   NAD + Sorbitol <=> NADH + H+ + D-Fructose  (cytosol)
   Genes: 2042029_._3_._peg_._1546

2. ATP:D-fructose 1-phosphotransferase, EC 2.7.1.3
   ATP + D-Fructose <=> ADP + H+ + D-fructose-1-phosphate  (cytosol)
   Genes: 2042029_._3_._peg_._947

3. ATP:D-fructose-1-phosphate 6-phosphotransferase, EC 2.7.1.56
   ATP + D-fructose-1-phosphate <=> ADP + H+ + D-fructose-1,6-bisphosphate  (cytosol)
   Genes: 2042029_._3_._peg_._1835

4. D-Fructose 1-phosphate D-glyceraldehyde-3-phosphate-lyase, EC 4.1.2.13
   D-fructose-1-phosphate <=> Glycerone-phosphate + D-Glyceraldehyde  (cytosol)
   Genes: 2042029_._3_._peg_._1044

5. L-Rhamnulose-1-phosphate lactaldehyde-lyase, EC 4.1.2.19
   L-Rhamnulose 1-phosphate <=> Glycerone-phosphate + L-Lactaldehyde  (cytosol)
   Genes: 2042029_._3_._peg_._1008

6. ATP:D-glyceraldehyde 3-phosphotransferase, EC 2.7.1.28
   ATP + D-Glyceraldehyde <=> ADP + H+ + Glyceraldehyde3-phosphate  (cytosol)
   Genes: 2042029_._3_._peg_._210

7. D-Mannose 6-phosphate 1,6-phosphomutase, EC 5.4.2.8
   D-mannose-6-phosphate <=> D-Mannose1-phosphate  (cytosol)
   Genes: 2042029_._3_._peg_._165